YK0002 (franciscozorrilla/melanie_screen_GEMs): Histidine metabolism
Organism: an organism or community that the file does not name
10 reactions and 11 genes.
The model file names no subsystems; reactions are grouped by the subsystem or pathway that their identifiers have in BiGG, VMH, KEGG or MetaCyc, so a group may be only a fragment of its pathway.

- ATP + Alpha-D-Ribose 5-phosphate <=> AMP + H+ + 5-Phospho-alpha-D-ribose 1-diphosphate in the cytosol. Phosphoribosylpyrophosphate synthetase (EC 2.7.6.1), encoded by NZ_CP030105_1_78.
- ATP + 5-Phospho-alpha-D-ribose 1-diphosphate => Diphosphate + 1-(5-Phosphoribosyl)-ATP in the cytosol. ATP phosphoribosyltransferase (EC 2.4.2.17), encoded by NZ_CP030105_1_1765.
- H2O + 1-(5-Phosphoribosyl)-ATP => H+ + Diphosphate + 1-(5-Phosphoribosyl)-AMP in the cytosol. Phosphoribosyl-ATP pyrophosphatase (EC 3.6.1.31), encoded by NZ_CP030105_1_1758 or NZ_CP030105_1_1759.
- H2O + 1-(5-Phosphoribosyl)-AMP => 1-(5-Phosphoribosyl)-5-[(5-phosphoribosylamino)methylideneamino]imidazole-4-carboxamide in the cytosol. Phosphoribosyl-AMP cyclohydrolase (EC 3.5.4.19), encoded by NZ_CP030105_1_1759.
- 1-(5-Phosphoribosyl)-5-[(5-phosphoribosylamino)methylideneamino]imidazole-4-carboxamide <=> 5-[(5-phospho-1-deoxyribulos-1-ylamino)methylideneamino]-1-(5-phosphoribosyl)imidazole-4-carboxamide in the cytosol. 1-(5-phosphoribosyl)-5-[(5-phosphoribosylamino)methylideneamino)imidazole-4-carboxamide isomerase (EC 5.3.1.16), encoded by NZ_CP030105_1_1761.
- L-Glutamine + 5-[(5-phospho-1-deoxyribulos-1-ylamino)methylideneamino]-1-(5-phosphoribosyl)imidazole-4-carboxamide => 5-Amino-1-(5-Phospho-D-ribosyl)imidazole-4-carboxamide + D-erythro-1-(Imidazol-4-yl)glycerol 3-phosphate + L-Glutamate + H+ in the cytosol. Imidazole-glycerol-3-phosphate synthase (EC 4.1.3.-), encoded by NZ_CP030105_1_1760 or NZ_CP030105_1_1762 or (NZ_CP030105_1_1760 and NZ_CP030105_1_1762).
- D-erythro-1-(Imidazol-4-yl)glycerol 3-phosphate => H2O + 3-(Imidazol-4-yl)-2-oxopropyl phosphate in the cytosol. Imidazoleglycerol-phosphate dehydratase (EC 4.2.1.19), encoded by NZ_CP030105_1_1763.
- L-Glutamate + 3-(Imidazol-4-yl)-2-oxopropyl phosphate => 2-Oxoglutarate + L-Histidinol phosphate in the cytosol. Histidinol-phosphate transaminase (EC 2.6.1.9), encoded by NZ_CP030105_1_1757.
- H2O + L-Histidinol phosphate => L-Histidinol + Phosphate in the cytosol. Histidinol-phosphatase (EC 3.1.3.15), encoded by NZ_CP030105_1_1767.
- H2O + L-Histidinol + 2 NAD+ => 3 H+ + L-Histidine + 2 NADH in the cytosol. Histidinol dehydrogenase (EC 1.1.1.23), encoded by NZ_CP030105_1_1764.

Genes: NZ_CP030105_1_1765, NZ_CP030105_1_1764, NZ_CP030105_1_1767, NZ_CP030105_1_1757, NZ_CP030105_1_1760, NZ_CP030105_1_1762, NZ_CP030105_1_1763, NZ_CP030105_1_1759, NZ_CP030105_1_1758, NZ_CP030105_1_1761, NZ_CP030105_1_78